Vitamin B6 metabolism in Helicobacter pylori PMSS1
Subsystem of 1431450.3 (emmamglass/PATHGENN), a genome-scale metabolic model of Helicobacter pylori PMSS1. It holds 5 reactions and 5 genes.
The model file names no subsystems; reactions are grouped by the subsystem or pathway that their identifiers have in BiGG, VMH, KEGG or MetaCyc, so a group may be only a fragment of its pathway.
Gene identifiers with a prefix, such as hpy:HP1583, appear to be sequence matches in KEGG and can belong to other species.

1. NAD-dependent threonine 4-phosphate dehydrogenase, EC 1.1.1.262
   4-(Phosphonooxy)-threonine + NAD <-> 2-Amino-3-oxo-4-phosphonooxybutyrate + NADH + H+  (cytosol)
   Genes: hpy:HP1583 or rhj:HZY79_12550

2. rxn05116
   H+ + 2-Amino-3-oxo-4-phosphonooxybutyrate -> CO2 + 3-Amino-2-oxopropyl phosphate  (cytosol)
   Genes: hpy:HP1583 or rhj:HZY79_12550

3. pyridoxine 5'-phosphate synthase, EC 2.6.99.2
   3-Amino-2-oxopropyl phosphate + 1-deoxy-D-xylulose5-phosphate -> Pyridoxine phosphate + 2 H2O + Phosphate + H+  (cytosol)
   Genes: hpe:HPELS_08245

4. PYRIDOXINE-4-DEHYDROGENASE-RXN, EC 1.1.1.65
   Pyridoxol + NADP <-> Pyridoxal + NADPH + H+  (cytosol)
   Genes: bur:Bcep18194_B2855

5. O-Phospho-4-hydroxy-L-threonine phospho-lyase (adding water), EC 4.2.3.1
   H2O + 4-(Phosphonooxy)-threonine -> 4-Hydroxy-L-threonine + Phosphate  (cytosol)
   Genes: hpyc:HPOKI112_00775

Genes: hpe:HPELS_08245, hpy:HP1583, rhj:HZY79_12550, bur:Bcep18194_B2855, hpyc:HPOKI112_00775